Prevotella melaninogenica ATCC 25845 (cgj-tang/MAMBO_MCMC_run): Exchange/demand reaction
Organism: Prevotella melaninogenica ATCC 25845
16 reactions and 104 genes.
The model file names no subsystems; reactions are grouped by the subsystem or pathway that their identifiers have in BiGG, VMH, KEGG or MetaCyc, so a group may be only a fragment of its pathway.

1. DM atp(c) (DM_atp_c_)
   ATP + H2O => ADP + H+ + phosphate  (cytosol)
   Genes: g.2241.peg.645 [g147] or g.2241.peg.2377 [g148]

2. DNA replication (dreplication)
   => DNA replication  (cytosol)
   Genes: Unknown [g7] and (g.2241.peg.988 [g433] or g.2241.peg.2255 [g434] or g.2241.peg.178 [g435]) and g.2241.peg.1018 [g436] and Unknown [g7] and Unknown [g7] and Unknown [g7] and Unknown [g7] and g.2241.peg.358 [g437] and g.2241.peg.2035 [g438] and g.2241.peg.1798 [g439] and g.2241.peg.2220 [g440] and Unknown [g7] and g.2241.peg.143 [g441] and g.2241.peg.1314 [g442] and g.2241.peg.2261 [g443] and g.2241.peg.1162 [g444] and (g.2241.peg.520 [g445] or g.2241.peg.1444 [g446]) and g.2241.peg.411 [g447] and g.2241.peg.592 [g448] and g.2241.peg.693 [g449] and g.2241.peg.1499 [g450] and g.2241.peg.1099 [g451] and Unknown [g7]

3. Protein biosynthesis (pbiosynthesis)
   => Protein biosynthesis  (cytosol)
   Genes: g.2241.peg.700 [g452] and g.2241.peg.1403 [g453] and g.2241.peg.1145 [g454] and g.2241.peg.188 [g455] and g.2241.peg.928 [g456] and g.2241.peg.1107 [g457] and g.2241.peg.1889 [g458] and g.2241.peg.1551 [g459] and g.2241.peg.709 [g460] and g.2241.peg.1807 [g461] and g.2241.peg.1880 [g462] and g.2241.peg.151 [g463] and g.2241.peg.1634 [g464] and g.2241.peg.1300 [g465] and g.2241.peg.1284 [g466] and g.2241.peg.1673 [g467] and g.2241.peg.1022 [g468] and g.2241.peg.1931 [g469] and g.2241.peg.657 [g470] and g.2241.peg.1955 [g471] and g.2241.peg.534 [g472] and g.2241.peg.244 [g473] and g.2241.peg.1629 [g474] and Unknown [g7] and g.2241.peg.1913 [g475] and g.2241.peg.1632 [g476] and g.2241.peg.1514 [g477] and g.2241.peg.813 [g478] and g.2241.peg.1266 [g479] and Unknown [g7] and g.2241.peg.1242 [g480] and g.2241.peg.762 [g481] and g.2241.peg.1646 [g482] and g.2241.peg.1053 [g483] and g.2241.peg.730 [g484] and g.2241.peg.687 [g485] and g.2241.peg.1746 [g486] and g.2241.peg.1130 [g487] and g.2241.peg.1792 [g488] and g.2241.peg.286 [g489] and g.2241.peg.1114 [g490] and g.2241.peg.1925 [g491] and g.2241.peg.1004 [g492] and g.2241.peg.726 [g493] and Unknown [g7] and g.2241.peg.2249 [g494] and g.2241.peg.1511 [g495] and g.2241.peg.786 [g496] and g.2241.peg.172 [g497] and g.2241.peg.1029 [g498] and g.2241.peg.2359 [g499] and g.2241.peg.52 [g500] and g.2241.peg.1612 [g501] and g.2241.peg.2125 [g210] and g.2241.peg.1024 [g502] and g.2241.peg.1598 [g216] and g.2241.peg.777 [g503] and g.2241.peg.2354 [g504] and g.2241.peg.193 [g505] and g.2241.peg.1865 [g506] and g.2241.peg.646 [g507] and g.2241.peg.42 [g508] and g.2241.peg.1966 [g509] and Unknown [g7] and Unknown [g7] and g.2241.peg.886 [g510] and g.2241.peg.1394 [g511] and g.2241.peg.1772 [g512] and g.2241.peg.1343 [g513] and g.2241.peg.350 [g514] and g.2241.peg.1892 [g515] and g.2241.peg.752 [g516] and g.2241.peg.1470 [g517] and g.2241.peg.887 [g518] and g.2241.peg.1879 [g519] and Unknown [g7] and g.2241.peg.1059 [g520]

4. RNA transcription (rtranscription)
   => RNA transcription  (cytosol)
   Genes: g.2241.peg.1251 [g525] and g.2241.peg.1297 [g526] and Unknown [g7] and g.2241.peg.1146 [g527] and Unknown [g7] and Unknown [g7] and (g.2241.peg.1810 [g528] or g.2241.peg.1482 [g529] or g.2241.peg.651 [g530]) and g.2241.peg.1854 [g531] and g.2241.peg.1681 [g532] and Unknown [g7] and g.2241.peg.1076 [g533] and g.2241.peg.885 [g534] and g.2241.peg.287 [g535]

Boundary reactions, cytosol, leaves the system: 5-deoxyribose; 5-Methylthio-D-ribose; L-homocysteine.

Boundary reactions, cytosol, both ways: 4,5-dihydroxy-2,3-pentanedione.

Boundary reactions, extracellular, leaves the system: Tyr-194 of apo-glycogenin protein (primer for glycogen synthesis); glycogen, structure 2 (glycogenin-1,6-{7[1,4-Glc], 4[1,4-Glc]}); glycogen, structure 4 (glycogenin-1,6-{2[1,4-Glc], [1,4-Glc]}); glycogen, structure 5 (glycogenin-2[1,4-Glc]); Isocaproate; Isovalerate, 3-Methylbutanoate; Lead; starch, structure 2 (1,6-{2[1,4-Glc], [1,4-Glc]}).